One subsystem of AGORA 1.03 Listeria monocytogenes Finland 1988, a genome-scale metabolic model of Listeria monocytogenes Finland 1988: 147 reactions and 167 genes.

1. 1,2 diacylglycerol transport (extracellular to cytoplasm, n-C18:0)
   1,2-Diacyl-sn-glycerol (dioctadecanoyl, n-C18:0) [extracellular space] -> 1,2-Diacyl-sn-glycerol (dioctadecanoyl, n-C18:0) [cytosol]

2. S-Propane-1,2-diol facilitated transport
   (S)-propane-1,2-diol [extracellular space] <-> (S)-propane-1,2-diol [cytosol]

3. Acetaldehyde Reversible Transport
   acetaldehyde [extracellular space] <-> acetaldehyde [cytosol]

4. N-Acetyl-D-glucosamine transport via PEP:Pyr PTS
   N-acetyl-D-glucosamine [extracellular space] + Phosphoenolpyruvate [cytosol] -> N-acetyl-D-glucosamine 6-phosphate(2-) [cytosol] + pyruvate [cytosol]
   Genes: 393127.9.peg.1015

5. R acetoin diffusion
   (R)-Acetoin [extracellular space] <-> (R)-Acetoin [cytosol]

6. Acetate Reversible Transport via Proton Symport
   acetate [extracellular space] + H+ [extracellular space] <-> acetate [cytosol] + H+ [cytosol]

7. Adenosylcobalamin transport via ABC system
   Adenosylcobalamin [extracellular space] + ATP [cytosol] + H2O [cytosol] -> Adenosylcobalamin [cytosol] + ADP [cytosol] + H+ [cytosol] + phosphate [cytosol]
   Genes: 393127.9.peg.1088

8. L-alanyl-L-aspartate transport via ABC system
   L-alanyl-L-aspartate [extracellular space] + ATP [cytosol] + H2O [cytosol] -> ADP [cytosol] + L-alanyl-L-aspartate [cytosol] + H+ [cytosol] + phosphate [cytosol]
   Genes: 393127.9.peg.2217 or (393127.9.peg.162 or 393127.9.peg.2066 or 393127.9.peg.147 or 393127.9.peg.2220 or 393127.9.peg.2538) or 393127.9.peg.2216 or (393127.9.peg.285 or 393127.9.peg.149 or 393127.9.peg.2218)

9. L-alanyl-L-glutamine transport via ABC system
   L-alanyl-L-glutamine [extracellular space] + ATP [cytosol] + H2O [cytosol] -> ADP [cytosol] + L-alanyl-L-glutamine [cytosol] + H+ [cytosol] + phosphate [cytosol]
   Genes: 393127.9.peg.2217 or (393127.9.peg.162 or 393127.9.peg.2066 or 393127.9.peg.147 or 393127.9.peg.2220 or 393127.9.peg.2538) or 393127.9.peg.2216 or (393127.9.peg.285 or 393127.9.peg.149 or 393127.9.peg.2218)

10. L-alanyl-L-glutamate transport via ABC system
   L-alanyl-L-glutamate [extracellular space] + ATP [cytosol] + H2O [cytosol] -> ADP [cytosol] + L-alanyl-L-glutamate [cytosol] + H+ [cytosol] + phosphate [cytosol]
   Genes: 393127.9.peg.2217 or (393127.9.peg.162 or 393127.9.peg.2066 or 393127.9.peg.147 or 393127.9.peg.2220 or 393127.9.peg.2538) or 393127.9.peg.2216 or (393127.9.peg.285 or 393127.9.peg.149 or 393127.9.peg.2218)

11. L-alanylglycine transport via ABC system
   L-alanylglycine [extracellular space] + ATP [cytosol] + H2O [cytosol] -> ADP [cytosol] + L-alanylglycine [cytosol] + H+ [cytosol] + phosphate [cytosol]
   Genes: 393127.9.peg.2217 or (393127.9.peg.162 or 393127.9.peg.2066 or 393127.9.peg.147 or 393127.9.peg.2220 or 393127.9.peg.2538) or 393127.9.peg.2216 or (393127.9.peg.285 or 393127.9.peg.149 or 393127.9.peg.2218)

12. L-alanyl-L-histidine transport via ABC system
   L-alanyl-L-histidine [extracellular space] + ATP [cytosol] + H2O [cytosol] -> ADP [cytosol] + L-alanyl-L-histidine [cytosol] + H+ [cytosol] + phosphate [cytosol]
   Genes: 393127.9.peg.2217 or (393127.9.peg.162 or 393127.9.peg.2066 or 393127.9.peg.147 or 393127.9.peg.2220 or 393127.9.peg.2538) or 393127.9.peg.2216 or (393127.9.peg.285 or 393127.9.peg.149 or 393127.9.peg.2218)

13. L-alanyl-L-leucine transport via ABC system
   L-alanyl-L-leucine [extracellular space] + ATP [cytosol] + H2O [cytosol] -> ADP [cytosol] + L-alanyl-L-leucine [cytosol] + H+ [cytosol] + phosphate [cytosol]
   Genes: 393127.9.peg.2217 or (393127.9.peg.162 or 393127.9.peg.2066 or 393127.9.peg.147 or 393127.9.peg.2220 or 393127.9.peg.2538) or 393127.9.peg.2216 or (393127.9.peg.285 or 393127.9.peg.149 or 393127.9.peg.2218)

14. L-alanyl-L-threonine transport via ABC system
   L-alanyl-L-threonine [extracellular space] + ATP [cytosol] + H2O [cytosol] -> ADP [cytosol] + L-alanyl-L-threonine [cytosol] + H+ [cytosol] + phosphate [cytosol]
   Genes: 393127.9.peg.2217 or (393127.9.peg.162 or 393127.9.peg.2066 or 393127.9.peg.147 or 393127.9.peg.2220 or 393127.9.peg.2538) or 393127.9.peg.2216 or (393127.9.peg.285 or 393127.9.peg.149 or 393127.9.peg.2218)

15. L-Alanine Reversible Transport via Proton Symport
   L-alanine [extracellular space] + H+ [extracellular space] <-> L-alanine [cytosol] + H+ [cytosol]

16. Allatoin transport in via proton symport
   Allantoin [extracellular space] + H+ [extracellular space] <-> Allantoin [cytosol] + H+ [cytosol]
   Genes: 393127.9.peg.470

17. arbutin transport via PEP:Pyr PTS
   Arbutin [extracellular space] + Phosphoenolpyruvate [cytosol] -> Arbutin 6-phosphate [cytosol] + pyruvate [cytosol]
   Genes: (393127.9.peg.2656 or 393127.9.peg.1049 or 393127.9.peg.28 or 393127.9.peg.2746 or 393127.9.peg.2758) and 393127.9.peg.1015 and (393127.9.peg.1049 or 393127.9.peg.28 or 393127.9.peg.2746 or 393127.9.peg.2758) and (393127.9.peg.1049 or 393127.9.peg.28 or 393127.9.peg.2746 or 393127.9.peg.2758)

18. L-arabinose transport via ABC system, EC 3.6.3.17
   L-arabinose [extracellular space] + ATP [cytosol] + H2O [cytosol] -> ADP [cytosol] + L-arabinose [cytosol] + H+ [cytosol] + phosphate [cytosol]
   Genes: 393127.9.peg.294 or (393127.9.peg.2028 and (393127.9.peg.868 or 393127.9.peg.2027) and (393127.9.peg.869 or 393127.9.peg.2029))

19. L-arganine reversible transport via proton symport
   L-argininium(1+) [extracellular space] + H+ [extracellular space] <-> L-argininium(1+) [cytosol] + H+ [cytosol]

20. arsenobetaine transport in via ABC system
   Arsenobetaine [extracellular space] + ATP [cytosol] + H2O [cytosol] -> ADP [cytosol] + Arsenobetaine [cytosol] + H+ [cytosol] + phosphate [cytosol]
   Genes: (393127.9.peg.1429 or 393127.9.peg.1030) and (393127.9.peg.1428 or 393127.9.peg.1028) and (393127.9.peg.1029 or 393127.9.peg.1429)

21. arsenobetaine transport in via proton symport
   Arsenobetaine [extracellular space] + H+ [extracellular space] <-> Arsenobetaine [cytosol] + H+ [cytosol]
   Genes: 393127.9.peg.2114

22. L-asparagine reversible transport via proton symport
   L-asparagine [extracellular space] + H+ [extracellular space] <-> L-asparagine [cytosol] + H+ [cytosol]

23. arsenite transport via diffusion
   arsenite [extracellular space] <-> arsenite [cytosol]
   Genes: 393127.9.peg.1306

24. Arsenate transport via permease
   arsenate [extracellular space] <-> arsenate [cytosol]
   Genes: 393127.9.peg.1306

25. L-aspartate reversible transport via proton symport
   L-aspartate(1-) [extracellular space] + H+ [extracellular space] <-> L-aspartate(1-) [cytosol] + H+ [cytosol]

26. Biotin transport via ABC system
   ATP [cytosol] + Biotin [extracellular space] + H2O [cytosol] -> ADP [cytosol] + Biotin [cytosol] + H+ [cytosol] + phosphate [cytosol]
   Genes: 393127.9.peg.602

27. Butyrate transport via proton symport
   butyrate [extracellular space] + H+ [extracellular space] -> butyrate [cytosol] + H+ [cytosol]

28. Calcium transport via proton antiport, irreversible
   calcium(2+) [extracellular space] + H+ [cytosol] -> calcium(2+) [cytosol] + H+ [extracellular space]

29. Cob(1)alamin transport via ABC system, EC 3.6.3.33
   ATP [cytosol] + Cob(I)alamin [extracellular space] + H2O [cytosol] -> ADP [cytosol] + Cob(I)alamin [cytosol] + H+ [cytosol] + phosphate [cytosol]
   Genes: 393127.9.peg.1088

30. Cob(II)alamin transport via ABC system
   ATP [cytosol] + Cob(II)alamin [extracellular space] + H2O [cytosol] -> ADP [cytosol] + Cob(II)alamin [cytosol] + H+ [cytosol] + phosphate [cytosol]
   Genes: 393127.9.peg.1088

31. cadmium transport out via ABC system, EC 3.6.3.3, 3.6.3.46
   ATP [cytosol] + Cadmium [cytosol] + H2O [cytosol] -> ADP [cytosol] + Cadmium [extracellular space] + H+ [cytosol] + phosphate [cytosol]
   Genes: 393127.9.peg.1869 or 393127.9.peg.1871 or 393127.9.peg.1870 or 393127.9.peg.646

32. cadmium transport out via antiport, reversible
   Cadmium [cytosol] + H+ [extracellular space] + potassium [extracellular space] <-> Cadmium [extracellular space] + H+ [cytosol] + potassium [cytosol]
   Genes: 393127.9.peg.2544

33. potassium transport via uniport reversible (facilitated diffusion)
   potassium [extracellular space] <-> potassium [cytosol]
   Genes: 393127.9.peg.1027

34. potassium proton antiporter irreversible
   H+ [extracellular space] + potassium [cytosol] -> H+ [cytosol] + potassium [extracellular space]
   Genes: 393127.9.peg.1005 or 393127.9.peg.1037

35. H+/K+ Gastric/Non-Gastric P-ATPase And ABC ATPase, EC 3.6.3.10, 3.6.3.12
   ATP [cytosol] + H2O [cytosol] + potassium [extracellular space] -> ADP [cytosol] + H+ [extracellular space] + potassium [cytosol] + phosphate [cytosol]
   Genes: 393127.9.peg.2653 or 393127.9.peg.2651 or 393127.9.peg.2652

36. Zinc transport out via antiport
   H+ [extracellular space] + potassium [extracellular space] + Zinc [cytosol] <-> H+ [cytosol] + potassium [cytosol] + Zinc [extracellular space]
   Genes: 393127.9.peg.2544

37. zinc transport via ABC system, EC 3.6.3.5
   ATP [cytosol] + H2O [cytosol] + Zinc [extracellular space] -> ADP [cytosol] + H+ [cytosol] + phosphate [cytosol] + Zinc [cytosol]
   Genes: (393127.9.peg.1454 or 393127.9.peg.164) and (393127.9.peg.1684 or 393127.9.peg.163) and (393127.9.peg.1453 or 393127.9.peg.165)

38. cellobiose transport via PEPPyr PTS
   cellobiose [extracellular space] + Phosphoenolpyruvate [cytosol] -> 6-Phospho-beta-D-glucosyl-(1,4)-D-glucose [cytosol] + pyruvate [cytosol]
   Genes: (393127.9.peg.1733 or 393127.9.peg.387 or 393127.9.peg.2654 or 393127.9.peg.316 or 393127.9.peg.2736 or 393127.9.peg.1110 or 393127.9.peg.926) or ((393127.9.peg.315 or 393127.9.peg.2737 or 393127.9.peg.2655 or 393127.9.peg.2754 or 393127.9.peg.386 or 393127.9.peg.42 or 393127.9.peg.2679 or 393127.9.peg.927 or 393127.9.peg.913) and (393127.9.peg.2656 or 393127.9.peg.928 or 393127.9.peg.314 or 393127.9.peg.318 or 393127.9.peg.2739 or 393127.9.peg.2751 or 393127.9.peg.1732))

39. L-cysteinylglycine transport via ABC system
   ATP [cytosol] + L-cysteinylglycine [extracellular space] + H2O [cytosol] -> ADP [cytosol] + L-cysteinylglycine [cytosol] + H+ [cytosol] + phosphate [cytosol]
   Genes: 393127.9.peg.2217 or (393127.9.peg.162 or 393127.9.peg.2066 or 393127.9.peg.147 or 393127.9.peg.2220 or 393127.9.peg.2538) or 393127.9.peg.2216 or (393127.9.peg.285 or 393127.9.peg.149 or 393127.9.peg.2218)

40. choline transport via ABC system
   ATP [cytosol] + Choline [extracellular space] + H2O [cytosol] -> ADP [cytosol] + Choline [cytosol] + H+ [cytosol] + phosphate [cytosol]
   Genes: 393127.9.peg.1434 and 393127.9.peg.1435 and 393127.9.peg.1432 and 393127.9.peg.1433

41. Choline ABC transport
   ATP [cytosol] + Choline sulfate [extracellular space] + H2O [cytosol] -> ADP [cytosol] + Choline sulfate [cytosol] + H+ [cytosol] + phosphate [cytosol]
   Genes: 393127.9.peg.1434 and 393127.9.peg.1435 and 393127.9.peg.1432 and 393127.9.peg.1433

42. CO2 Transporter via Diffusion
   CO2 [extracellular space] <-> CO2 [cytosol]

43. cobalt transport in/out via permease (no H+)
   Co2+ [cytosol] <-> Co2+ [extracellular space]
   Genes: 393127.9.peg.562 or 393127.9.peg.653 or 393127.9.peg.1079

44. L-carnitine transport via ABC system
   ATP [cytosol] + L-Carnitine [extracellular space] + H2O [cytosol] -> ADP [cytosol] + L-Carnitine [cytosol] + H+ [cytosol] + phosphate [cytosol]
   Genes: 393127.9.peg.1434 and 393127.9.peg.1435 and 393127.9.peg.1432 and 393127.9.peg.1433

45. cytosine transport in via proton symport
   cytosine [extracellular space] + H+ [extracellular space] -> cytosine [cytosol] + H+ [cytosol]
   Genes: 393127.9.peg.470

46. Crotono-betaine ABC transport
   ATP [cytosol] + crotonobetaine [extracellular space] + H2O [cytosol] -> ADP [cytosol] + crotonobetaine [cytosol] + H+ [cytosol] + phosphate [cytosol]
   Genes: (393127.9.peg.1429 or 393127.9.peg.1030) and (393127.9.peg.1428 or 393127.9.peg.1028) and (393127.9.peg.1029 or 393127.9.peg.1429)

47. L-cysteine reversible transport via proton symport
   L-cysteine [extracellular space] + H+ [extracellular space] <-> L-cysteine [cytosol] + H+ [cytosol]

48. D-Alanine Transport via Proton Symport
   D-alanine [extracellular space] + H+ [extracellular space] <-> D-alanine [cytosol] + H+ [cytosol]
   Genes: (393127.9.peg.792) or 393127.9.peg.792

49. Fatty acid (dodecanoate) transport via facilitated irreversible diffusion
   laurate [extracellular space] <-> laurate [cytosol]

50. Dextrin uptake via ABC transporter
   ATP [cytosol] + Dextrin [extracellular space] + H2O [cytosol] -> ADP [cytosol] + Dextrin [cytosol] + H+ [cytosol] + phosphate [cytosol]

51. d_Serine transport via proton symport
   H+ [extracellular space] + D-serine [extracellular space] <-> H+ [cytosol] + D-serine [cytosol]
   Genes: 393127.9.peg.792

52. Ethanolamine transport in via proton symport
   etha [extracellular space] + H+ [extracellular space] -> Ethanolamine [cytosol] + H+ [cytosol]
   Genes: 393127.9.peg.1183

53. Ethanol Reversible Transport
   ethanol [extracellular space] <-> ethanol [cytosol]

54. iron (II) transport via ABC system
   ATP [cytosol] + Fe2+ [extracellular space] + H2O [cytosol] -> ADP [cytosol] + Fe2+ [cytosol] + H+ [cytosol] + phosphate [cytosol]
   Genes: 393127.9.peg.2127

55. iron (III) transport via ABC system, EC 3.6.3.30
   ATP [cytosol] + Fe3+ [extracellular space] + H2O [cytosol] -> ADP [cytosol] + Fe3+ [cytosol] + H+ [cytosol] + phosphate [cytosol]

56. iron III transport
   Fe3+ [extracellular space] -> Fe3+ [cytosol]
   Genes: 393127.9.peg.380 and 393127.9.peg.379

57. formate transport in via proton symport
   Formate [extracellular space] + H+ [extracellular space] <-> Formate [cytosol] + H+ [cytosol]

58. D-fructose transport via PEP:Pyr PTS
   D-Fructose [extracellular space] + Phosphoenolpyruvate [cytosol] -> D-Fructose 1-phosphate [cytosol] + pyruvate [cytosol]
   Genes: 393127.9.peg.1015 and (393127.9.peg.636 or 393127.9.peg.2299) and (393127.9.peg.637 or 393127.9.peg.441 or 393127.9.peg.2704 or 393127.9.peg.2299 or 393127.9.peg.2159) and (393127.9.peg.2160 or 393127.9.peg.440 or 393127.9.peg.371 or 393127.9.peg.411 or 393127.9.peg.635 or 393127.9.peg.2299)

59. Galactitol transport via PEP:Pyr PTS
   galactitol [extracellular space] + Phosphoenolpyruvate [cytosol] -> Galactitol 1-phosphate [cytosol] + pyruvate [cytosol]
   Genes: (393127.9.peg.2118 or 393127.9.peg.2636 or 393127.9.peg.503) and 393127.9.peg.1015 and (393127.9.peg.2119 or 393127.9.peg.502 or 393127.9.peg.2637) and (393127.9.peg.2638 or 393127.9.peg.2120 or 393127.9.peg.498)

60. D-glucosamine transport via PEP:Pyr PTS
   D-Glucosamine [extracellular space] + Phosphoenolpyruvate [cytosol] -> D-Glucosamine 6-phosphate [cytosol] + pyruvate [cytosol]
   Genes: 393127.9.peg.1015

61. gbbtn[c] ABC transport
   ATP [cytosol] + gamma-butyrobetaine [extracellular space] + H2O [cytosol] -> ADP [cytosol] + gamma-butyrobetaine [cytosol] + H+ [cytosol] + phosphate [cytosol]
   Genes: (393127.9.peg.1429 or 393127.9.peg.1030) and (393127.9.peg.1428 or 393127.9.peg.1028) and (393127.9.peg.1029 or 393127.9.peg.1429)

62. Glycoaldehydye reversible transport
   glycolaldehyde [extracellular space] <-> glycolaldehyde [cytosol]

63. D-glucose transport via ABC system, EC 3.6.3.17
   ATP [cytosol] + D-glucose [extracellular space] + H2O [cytosol] -> ADP [cytosol] + D-glucose [cytosol] + H+ [cytosol] + phosphate [cytosol]
   Genes: 393127.9.peg.294 or (393127.9.peg.2028 and (393127.9.peg.868 or 393127.9.peg.2027) and (393127.9.peg.869 or 393127.9.peg.2029))

64. D-glucose transport via PEP:Pyr PTS
   D-glucose [extracellular space] + Phosphoenolpyruvate [cytosol] -> D-Glucose 6-phosphate [cytosol] + pyruvate [cytosol]
   Genes: (393127.9.peg.1015 and 393127.9.peg.1031) or (393127.9.peg.1031)

65. L-glutamine reversible transport via proton symport
   L-glutamine [extracellular space] + H+ [extracellular space] <-> L-glutamine [cytosol] + H+ [cytosol]

66. 4-aminobutyrate/glutamate antiport
   4-Aminobutanoate [cytosol] + L-glutamate(1-) [extracellular space] <-> 4-Aminobutanoate [extracellular space] + L-glutamate(1-) [cytosol]
   Genes: 393127.9.peg.2327 or 393127.9.peg.461

67. Glycyl-L-asparagine transport via ABC system
   ATP [cytosol] + Glycyl-L-asparagine [extracellular space] + H2O [cytosol] -> ADP [cytosol] + Glycyl-L-asparagine [cytosol] + H+ [cytosol] + phosphate [cytosol]
   Genes: 393127.9.peg.2217 or (393127.9.peg.162 or 393127.9.peg.2066 or 393127.9.peg.147 or 393127.9.peg.2220 or 393127.9.peg.2538) or 393127.9.peg.2216 or (393127.9.peg.285 or 393127.9.peg.149 or 393127.9.peg.2218)

68. Glycyl-L-aspartate transport via ABC system
   ATP [cytosol] + Glycyl-L-aspartate [extracellular space] + H2O [cytosol] -> ADP [cytosol] + Glycyl-L-aspartate [cytosol] + H+ [cytosol] + phosphate [cytosol]
   Genes: 393127.9.peg.2217 or (393127.9.peg.162 or 393127.9.peg.2066 or 393127.9.peg.147 or 393127.9.peg.2220 or 393127.9.peg.2538) or 393127.9.peg.2216 or (393127.9.peg.285 or 393127.9.peg.149 or 393127.9.peg.2218)

69. Glycine betaine transport via ABC system
   ATP [cytosol] + glycine betaine [extracellular space] + H2O [cytosol] -> ADP [cytosol] + glycine betaine [cytosol] + H+ [cytosol] + phosphate [cytosol]
   Genes: ((393127.9.peg.1429 or 393127.9.peg.1030) and (393127.9.peg.1428 or 393127.9.peg.1028) and (393127.9.peg.1029 or 393127.9.peg.1429)) or (393127.9.peg.1428 or 393127.9.peg.1028)

70. Glycine betaine transport via proton symport, reversible
   glycine betaine [extracellular space] + H+ [extracellular space] <-> glycine betaine [cytosol] + H+ [cytosol]
   Genes: 393127.9.peg.2114

71. Gly-Cys ABC transporter
   ATP [cytosol] + Gly-Cys [extracellular space] + H2O [cytosol] -> ADP [cytosol] + Gly-Cys [cytosol] + H+ [cytosol] + phosphate [cytosol]
   Genes: 393127.9.peg.2217 or (393127.9.peg.162 or 393127.9.peg.2066 or 393127.9.peg.147 or 393127.9.peg.2220 or 393127.9.peg.2538) or 393127.9.peg.2216 or (393127.9.peg.285 or 393127.9.peg.149 or 393127.9.peg.2218)

72. Glycerol Transport via Channel
   Glycerol [cytosol] <-> Glycerol [extracellular space]
   Genes: 393127.9.peg.1548 or 393127.9.peg.1164

73. Glycyl-L-glutamine transport via ABC system
   ATP [cytosol] + Glycyl-L-glutamine [extracellular space] + H2O [cytosol] -> ADP [cytosol] + Glycyl-L-glutamine [cytosol] + H+ [cytosol] + phosphate [cytosol]
   Genes: 393127.9.peg.2217 or (393127.9.peg.162 or 393127.9.peg.2066 or 393127.9.peg.147 or 393127.9.peg.2220 or 393127.9.peg.2538) or 393127.9.peg.2216 or (393127.9.peg.285 or 393127.9.peg.149 or 393127.9.peg.2218)

74. Glycyl-L-glutamate transport via ABC system
   ATP [cytosol] + Glycyl-L-glutamate [extracellular space] + H2O [cytosol] -> ADP [cytosol] + Glycyl-L-glutamate [cytosol] + H+ [cytosol] + phosphate [cytosol]
   Genes: 393127.9.peg.2217 or (393127.9.peg.162 or 393127.9.peg.2066 or 393127.9.peg.147 or 393127.9.peg.2220 or 393127.9.peg.2538) or 393127.9.peg.2216 or (393127.9.peg.285 or 393127.9.peg.149 or 393127.9.peg.2218)

75. Transport of Glycylleucine by the Apical Pept1 Amino Acid Transporters
   Glycylleucine [extracellular space] + H+ [extracellular space] -> Glycylleucine [cytosol] + H+ [cytosol]
   Genes: 393127.9.peg.2217 or (393127.9.peg.162 or 393127.9.peg.2066 or 393127.9.peg.147 or 393127.9.peg.2220 or 393127.9.peg.2538) or 393127.9.peg.2216 or (393127.9.peg.285 or 393127.9.peg.149 or 393127.9.peg.2218)

76. Glycyl-L-methionine transport via ABC system
   ATP [cytosol] + Glycyl-L-methionine [extracellular space] + H2O [cytosol] -> ADP [cytosol] + Glycyl-L-methionine [cytosol] + H+ [cytosol] + phosphate [cytosol]
   Genes: 393127.9.peg.2217 or (393127.9.peg.162 or 393127.9.peg.2066 or 393127.9.peg.147 or 393127.9.peg.2220 or 393127.9.peg.2538) or 393127.9.peg.2216 or (393127.9.peg.285 or 393127.9.peg.149 or 393127.9.peg.2218)

77. Glycyl-L-phenylalanine transport via ABC system
   ATP [cytosol] + Glycylphenylalanine [extracellular space] + H2O [cytosol] -> ADP [cytosol] + Glycylphenylalanine [cytosol] + H+ [cytosol] + phosphate [cytosol]
   Genes: 393127.9.peg.2217 or (393127.9.peg.162 or 393127.9.peg.2066 or 393127.9.peg.147 or 393127.9.peg.2220 or 393127.9.peg.2538) or 393127.9.peg.2216 or (393127.9.peg.285 or 393127.9.peg.149 or 393127.9.peg.2218)

78. Glycyl-L-proline transport via ABC system
   ATP [cytosol] + Glycylproline [extracellular space] + H2O [cytosol] -> ADP [cytosol] + Glycylproline [cytosol] + H+ [cytosol] + phosphate [cytosol]
   Genes: 393127.9.peg.2217 or (393127.9.peg.162 or 393127.9.peg.2066 or 393127.9.peg.147 or 393127.9.peg.2220 or 393127.9.peg.2538) or 393127.9.peg.2216 or (393127.9.peg.285 or 393127.9.peg.149 or 393127.9.peg.2218)

79. Glycyl-L-tyrosine transport via ABC system
   ATP [cytosol] + Glycyl-L-tyrosine [extracellular space] + H2O [cytosol] -> ADP [cytosol] + Glycyl-L-tyrosine [cytosol] + H+ [cytosol] + phosphate [cytosol]
   Genes: 393127.9.peg.2217 or (393127.9.peg.162 or 393127.9.peg.2066 or 393127.9.peg.147 or 393127.9.peg.2220 or 393127.9.peg.2538) or 393127.9.peg.2216 or (393127.9.peg.285 or 393127.9.peg.149 or 393127.9.peg.2218)

80. Glycine Reversible Transport via Proton Symport
   Glycine [extracellular space] + H+ [extracellular space] <-> Glycine [cytosol] + H+ [cytosol]
   Genes: 393127.9.peg.792

81. H2O Transport via Diffusion
   H2O [extracellular space] <-> H2O [cytosol]

82. Fatty Acid Transport via Diffusion
   Hexadecanoate (n-C16:0) [extracellular space] <-> Hexadecanoate (n-C16:0) [cytosol]

83. Heme transport via ABC system, EC 3.6.3.41
   ATP [cytosol] + H2O [cytosol] + Protoheme [extracellular space] -> ADP [cytosol] + H+ [cytosol] + Protoheme [cytosol] + phosphate [cytosol]

84. Mercury (Hg+2) ABC transporter
   ATP [cytosol] + H2O [cytosol] + Hg2+ [cytosol] -> ADP [cytosol] + H+ [cytosol] + Hg2+ [extracellular space] + phosphate [cytosol]
   Genes: 393127.9.peg.1869 or 393127.9.peg.1871 or 393127.9.peg.1870 or 393127.9.peg.646

85. L-histidine reversible transport via proton symport
   H+ [extracellular space] + L-histidine [extracellular space] <-> H+ [cytosol] + L-histidine [cytosol]

86. Hypoxanthine Transport
   Hypoxanthine [extracellular space] <-> Hypoxanthine [cytosol]
   Genes: 393127.9.peg.2282

87. L-isoleucine reversible transport via proton symport
   H+ [extracellular space] + L-isoleucine [extracellular space] <-> H+ [cytosol] + L-isoleucine [cytosol]

88. Indole-3-acetate transport in via proton symport reversible
   H+ [extracellular space] + indole-3-acetate [extracellular space] <-> H+ [cytosol] + indole-3-acetate [cytosol]

89. Isobutyrate transport via proton symport
   H+ [extracellular space] + Isobutyrate, 2-Methylpropanoate [extracellular space] <-> H+ [cytosol] + Isobutyrate, 2-Methylpropanoate [cytosol]

90. Isocaproate transport via proton symport
   H+ [extracellular space] + Isocaproate [extracellular space] <-> H+ [cytosol] + Isocaproate [cytosol]

91. Isovalerate transport via proton symport
   H+ [extracellular space] + Isovalerate, 3-Methylbutanoate [extracellular space] <-> H+ [cytosol] + Isovalerate, 3-Methylbutanoate [cytosol]

92. lactose transport via ABC system (import)
   ATP [cytosol] + H2O [cytosol] + Lactose [extracellular space] -> ADP [cytosol] + H+ [cytosol] + Lactose [cytosol] + phosphate [cytosol]

93. L-leucine reversible transport via proton symport
   H+ [extracellular space] + L-leucine [extracellular space] <-> H+ [cytosol] + L-leucine [cytosol]

94. L-lysine reversible transport via proton symport
   H+ [extracellular space] + L-lysinium(1+) [extracellular space] <-> H+ [cytosol] + L-lysinium(1+) [cytosol]
   Genes: 393127.9.peg.804

95. L-Lactate Reversible Transport via Proton Symport
   H+ [extracellular space] + (S)-lactate [extracellular space] <-> H+ [cytosol] + (S)-lactate [cytosol]

96. maltohexaose transport via ABC system
   ATP [cytosol] + H2O [cytosol] + Maltohexaose [extracellular space] -> ADP [cytosol] + H+ [cytosol] + Maltohexaose [cytosol] + phosphate [cytosol]
   Genes: (393127.9.peg.268 or 393127.9.peg.2148) or (393127.9.peg.2147 or 393127.9.peg.269) or (393127.9.peg.270 or 393127.9.peg.2146)

97. Maltotriose transport via ABC system, EC 3.6.3
   ATP [cytosol] + H2O [cytosol] + maltotriose [extracellular space] -> ADP [cytosol] + H+ [cytosol] + maltotriose [cytosol] + phosphate [cytosol]
   Genes: (393127.9.peg.2147 or 393127.9.peg.269) and (393127.9.peg.268 or 393127.9.peg.2148) and (393127.9.peg.270 or 393127.9.peg.2146)

98. maltose transport via ABC system, EC 3.6.3.19
   ATP [cytosol] + H2O [cytosol] + Maltose [extracellular space] -> ADP [cytosol] + H+ [cytosol] + Maltose [cytosol] + phosphate [cytosol]
   Genes: ((393127.9.peg.2147 or 393127.9.peg.269) and (393127.9.peg.268 or 393127.9.peg.2148) and (393127.9.peg.270 or 393127.9.peg.2146)) or 393127.9.peg.294 or (393127.9.peg.2028 and (393127.9.peg.868 or 393127.9.peg.2027) and (393127.9.peg.869 or 393127.9.peg.2029))

99. maltose transport via PEP:Pyr PTS
   Maltose [extracellular space] + Phosphoenolpyruvate [cytosol] -> Maltose 6-phosphate [cytosol] + pyruvate [cytosol]
   Genes: 393127.9.peg.1015

100. D-mannose transport via PEP:Pyr PTS
   D-Mannose [extracellular space] + Phosphoenolpyruvate [cytosol] -> D-Mannose 6-phosphate [cytosol] + pyruvate [cytosol]
   Genes: (393127.9.peg.786 or 393127.9.peg.2020 or 393127.9.peg.25 or 393127.9.peg.110) or ((393127.9.peg.2022 or 393127.9.peg.789 or 393127.9.peg.108 or 393127.9.peg.23 or 393127.9.peg.788) and 393127.9.peg.1015 and (393127.9.peg.2021 or 393127.9.peg.787 or 393127.9.peg.109 or 393127.9.peg.24) and (393127.9.peg.789 or 393127.9.peg.108 or 393127.9.peg.23 or 393127.9.peg.2017))

101. L-methionyl-L-alanine transport via ABC system
   ATP [cytosol] + H2O [cytosol] + L-methionyl-L-alanine [extracellular space] -> ADP [cytosol] + H+ [cytosol] + L-methionyl-L-alanine [cytosol] + phosphate [cytosol]
   Genes: 393127.9.peg.2217 or (393127.9.peg.162 or 393127.9.peg.2066 or 393127.9.peg.147 or 393127.9.peg.2220 or 393127.9.peg.2538) or 393127.9.peg.2216 or (393127.9.peg.285 or 393127.9.peg.149 or 393127.9.peg.2218)

102. D-methionine transport via ABC system
   ATP [cytosol] + H2O [cytosol] + D-Methionine [extracellular space] -> ADP [cytosol] + H+ [cytosol] + D-Methionine [cytosol] + phosphate [cytosol]
   Genes: (393127.9.peg.2377 or 393127.9.peg.301) and (393127.9.peg.2378 or 393127.9.peg.299)

103. L-methionine S-oxide transport via ABC system
   ATP [cytosol] + H2O [cytosol] + L-Methionine Sulfoxide [extracellular space] -> ADP [cytosol] + H+ [cytosol] + L-Methionine Sulfoxide [cytosol] + phosphate [cytosol]
   Genes: (393127.9.peg.2377 or 393127.9.peg.301) and (393127.9.peg.2378 or 393127.9.peg.299)

104. L-methionine-S-oxide reductase, reversible
   L-Methionine Sulfoxide + Reduced thioredoxin <-> H2O + L-methionine + Oxidized thioredoxin  (cytosol)
   Genes: 393127.9.peg.1878

105. L-methionine R-oxide transport via ABC system
   ATP [cytosol] + H2O [cytosol] + L-methionine-R-sulfoxide [extracellular space] -> ADP [cytosol] + H+ [cytosol] + L-methionine-R-sulfoxide [cytosol] + phosphate [cytosol]
   Genes: (393127.9.peg.2377 or 393127.9.peg.301) and (393127.9.peg.2378 or 393127.9.peg.299)

106. L-methionine transport via ABC system
   ATP [cytosol] + H2O [cytosol] + L-methionine [extracellular space] -> ADP [cytosol] + H+ [cytosol] + L-methionine [cytosol] + phosphate [cytosol]
   Genes: (393127.9.peg.2377 or 393127.9.peg.301) and (393127.9.peg.2378 or 393127.9.peg.299)

107. mannitol transport via PEP:Pyr PTS
   D-Mannitol [extracellular space] + Phosphoenolpyruvate [cytosol] -> D-Mannitol 1-phosphate [cytosol] + pyruvate [cytosol]
   Genes: 393127.9.peg.2768 and 393127.9.peg.1015 and 393127.9.peg.2770 and 393127.9.peg.2770

108. manganese transport via ABC system, EC 3.6.3.35
   ATP [cytosol] + H2O [cytosol] + Mn2+ [extracellular space] -> ADP [cytosol] + H+ [cytosol] + Mn2+ [cytosol] + phosphate [cytosol]
   Genes: 393127.9.peg.1865 and 393127.9.peg.1863 and 393127.9.peg.1864

109. manganese transport in via proton symport
   H+ [extracellular space] + Mn2+ [extracellular space] -> H+ [cytosol] + Mn2+ [cytosol]
   Genes: 393127.9.peg.1431

110. Nicotinic acid transport by proton symport reversible
   H+ [cytosol] + Nicotinate [cytosol] <-> H+ [extracellular space] + Nicotinate [extracellular space]

111. Sodium Proton Antiporter (H:Na Is 1:1)
   H+ [extracellular space] + Sodium [cytosol] <-> H+ [cytosol] + Sodium [extracellular space]
   Genes: ((393127.9.peg.808 or 393127.9.peg.2317)) or (393127.9.peg.808 or 393127.9.peg.2317)

112. Transport of Ammonium ion
   Ammonium [extracellular space] <-> Ammonium [cytosol]
   Genes: 393127.9.peg.1525

113. nitrite transport in via proton symport, reversible
   H+ [extracellular space] + Nitrite [extracellular space] <-> H+ [cytosol] + Nitrite [cytosol]
   Genes: 393127.9.peg.596

114. O2 Transport (Diffusion)
   O2 [extracellular space] <-> O2 [cytosol]

115. Fatty Acid Transport via Diffusion
   octadecanoate (n-C18:0) [extracellular space] <-> octadecanoate (n-C18:0) [cytosol]

116. Lead (Pb+2) ABC transporter
   ATP [cytosol] + H2O [cytosol] + Lead [cytosol] -> ADP [cytosol] + H+ [cytosol] + Lead [extracellular space] + phosphate [cytosol]
   Genes: 393127.9.peg.1869 or 393127.9.peg.1871 or 393127.9.peg.1870 or 393127.9.peg.646

117. L-phenylalanine reversible transport via proton symport
   H+ [extracellular space] + L-phenylalanine [extracellular space] <-> H+ [cytosol] + L-phenylalanine [cytosol]

118. phosphate transport via ABC system, EC 3.6.3.27
   ATP [cytosol] + H2O [cytosol] + phosphate [extracellular space] -> ADP [cytosol] + H+ [cytosol] + 2 phosphate [cytosol]
   Genes: (393127.9.peg.2458 or 393127.9.peg.2459) and 393127.9.peg.2461 and 393127.9.peg.2460 and 393127.9.peg.2462

119. Transport of Orthophosphate
   H+ [extracellular space] + phosphate [extracellular space] <-> H+ [cytosol] + phosphate [cytosol]
   Genes: 393127.9.peg.2276 or 393127.9.peg.418

120. PIt7ir
   3 Sodium [extracellular space] + phosphate [extracellular space] -> 3 Sodium [cytosol] + phosphate [cytosol]
   Genes: 393127.9.peg.837

121. Diphosphate export via proton symport
   H+ [cytosol] + Diphosphate [cytosol] -> H+ [extracellular space] + Diphosphate [extracellular space]
   Genes: 393127.9.peg.2276 or 393127.9.peg.418

122. L-Proline Reversible Transport via Proton Symport
   H+ [extracellular space] + L-proline [extracellular space] <-> H+ [cytosol] + L-proline [cytosol]

123. Putrescine-ABC transport, EC 3.6.3.31
   ATP [cytosol] + H2O [cytosol] + Putrescine [extracellular space] -> ADP [cytosol] + H+ [cytosol] + phosphate [cytosol] + Putrescine [cytosol]
   Genes: 393127.9.peg.812 and 393127.9.peg.814 and 393127.9.peg.813 and 393127.9.peg.815

124. Ubiquinone-8 uptake via ABC transporter
   ATP [cytosol] + H2O [cytosol] + Ubiquinone-8 [extracellular space] -> ADP [cytosol] + H+ [cytosol] + phosphate [cytosol] + Ubiquinone-8 [cytosol]

125. riboflavin transport in via proton symport reversible
   H+ [extracellular space] + Riboflavin [extracellular space] <-> H+ [cytosol] + Riboflavin [cytosol]
   Genes: 393127.9.peg.1963

126. L-rhamnose transport via proton symport
   H+ [extracellular space] + L-Rhamnose [extracellular space] <-> H+ [cytosol] + L-Rhamnose [cytosol]

127. salicin transport via PEP:Pyr PTS
   Phosphoenolpyruvate [cytosol] + Salicin [extracellular space] -> pyruvate [cytosol] + Salicin 6-phosphate [cytosol]
   Genes: (393127.9.peg.2656 or 393127.9.peg.1049 or 393127.9.peg.28 or 393127.9.peg.2746 or 393127.9.peg.2758) and 393127.9.peg.1015 and (393127.9.peg.1049 or 393127.9.peg.28 or 393127.9.peg.2746 or 393127.9.peg.2758) and (393127.9.peg.1049 or 393127.9.peg.28 or 393127.9.peg.2746 or 393127.9.peg.2758)

128. D sorbitol transport via PEPPyr PTS
   Phosphoenolpyruvate [cytosol] + D-glucitol [extracellular space] -> pyruvate [cytosol] + D-Sorbitol 6-phosphate [cytosol]
   Genes: 393127.9.peg.1015 and 393127.9.peg.545 and 393127.9.peg.546 and 393127.9.peg.547

129. L-serine reversible transport via proton symport
   H+ [extracellular space] + L-serine [extracellular space] <-> H+ [cytosol] + L-serine [cytosol]
   Genes: 393127.9.peg.792

130. sulfate transport in via proton symport
   H+ [extracellular space] + sulfate [extracellular space] <-> H+ [cytosol] + sulfate [cytosol]
   Genes: 393127.9.peg.527 or 393127.9.peg.907

131. spermidine transport via ABC system, EC 3.6.3.31
   ATP [cytosol] + H2O [cytosol] + Spermidine [extracellular space] -> ADP [cytosol] + H+ [cytosol] + phosphate [cytosol] + Spermidine [cytosol]
   Genes: 393127.9.peg.812 and 393127.9.peg.814 and 393127.9.peg.813 and 393127.9.peg.815

132. succinate transport via proton symport
   H+ [extracellular space] + Succinate [extracellular space] <-> H+ [cytosol] + Succinate [cytosol]

133. sucrose transport via PEP:Pyr PTS
   Phosphoenolpyruvate [cytosol] + Sucrose [extracellular space] -> pyruvate [cytosol] + Sucrose 6-phosphate [cytosol]
   Genes: 393127.9.peg.1015

134. Thiamine Transport in via Proton Antiport
   H+ [cytosol] + Thiamin [extracellular space] <-> H+ [extracellular space] + Thiamin [cytosol]
   Genes: 393127.9.peg.470

135. L-threonine reversible transport via proton symport
   H+ [extracellular space] + L-threonine [extracellular space] <-> H+ [cytosol] + L-threonine [cytosol]

136. trehalose transport via PEP:Pyr PTS, EC 2.7.1.69
   Phosphoenolpyruvate [cytosol] + Trehalose [extracellular space] -> pyruvate [cytosol] + alpha,alpha-Trehalose 6-phosphate [cytosol]
   Genes: (393127.9.peg.1256 or 393127.9.peg.1257) and 393127.9.peg.1015 and (393127.9.peg.1256 or 393127.9.peg.1257)

137. Tetradecanoate (Transport)
   tetradecanoate (n-C14:0) [extracellular space] <-> tetradecanoate (n-C14:0) [cytosol]

138. L-tyrosine reversible transport via proton symport
   H+ [extracellular space] + L-tyrosine [extracellular space] <-> H+ [cytosol] + L-tyrosine [cytosol]

139. uracil transport in via proton symport
   H+ [extracellular space] + uracil [extracellular space] -> H+ [cytosol] + uracil [cytosol]
   Genes: 393127.9.peg.1856 or 393127.9.peg.470

140. Urea Transport via Facilitate Diffusion
   Urea [extracellular space] <-> Urea [cytosol]

141. L-valine reversible transport via proton symport
   H+ [extracellular space] + L-valine [extracellular space] <-> H+ [cytosol] + L-valine [cytosol]

142. xanthine transport in via proton symport
   H+ [extracellular space] + Xanthine [extracellular space] -> H+ [cytosol] + Xanthine [cytosol]
   Genes: 393127.9.peg.1901

143. Major Facilitator(MFS) TCDB:2.A.1.14.6
   Chloride [extracellular space] <-> Chloride [cytosol]

144. Copper transport via ABC system, EC 3.6.3.4
   ATP [cytosol] + Cu2+ [extracellular space] + H2O [cytosol] -> ADP [cytosol] + Cu2+ [cytosol] + H+ [cytosol] + phosphate [cytosol]
   Genes: 393127.9.peg.1869 or 393127.9.peg.1871 or 393127.9.peg.1870 or 393127.9.peg.646

145. Copper export via ATPase, EC 3.6.3, 3.6.3.4
   ATP [cytosol] + Cu2+ [cytosol] + H2O [cytosol] -> ADP [cytosol] + Cu2+ [extracellular space] + H+ [cytosol] + phosphate [cytosol]
   Genes: 393127.9.peg.1869 or 393127.9.peg.1871 or 393127.9.peg.1870 or 393127.9.peg.646

146. magnesium transport via ABC system, EC 3.6.3.2
   ATP [cytosol] + H2O [cytosol] + magnesium [extracellular space] -> ADP [cytosol] + H+ [cytosol] + magnesium [cytosol] + phosphate [cytosol]

147. magnesium transport in/out via permease (no H+)
   magnesium [cytosol] <-> magnesium [extracellular space]
   Genes: 393127.9.peg.562 or 393127.9.peg.653 or 393127.9.peg.1079

Subsystem: Transport, extracellular